Pantoea.dispersa_7_model (LanCong07/maize): Methionine Metabolism
Organism: Pantoea dispersa
4 reactions and 1 gene.
The model file names no subsystems; reactions are grouped by the subsystem or pathway that their identifiers have in BiGG, VMH, KEGG or MetaCyc, so a group may be only a fragment of its pathway.

reaction | equation | compartment | EC | gene rule | PMID
CYSTL: Cystathionine b-lyase | L-Cystathionine + H2O => L-Homocysteine + Ammonium + Pyruvate | cytosol | 4.4.1.8 | - | -
METS: Methionine synthase | 5-Methyltetrahydrofolate + L-Homocysteine => H+ + L-Methionine + 5,6,7,8-Tetrahydrofolate | cytosol | 2.1.1.13 | bin1_fa_15 | -
METAT: Methionine adenosyltransferase | ATP + H2O + L-Methionine => S-Adenosyl-L-methionine + Phosphate + Diphosphate | cytosol | 2.5.1.6 | - | -
MS_1 | L-Homocysteine + 5 Methyltetrahydropteroyltri L glutamate C25H36N8O12 <=> Tetrahydropteroyltri L glutamate C24H34N8O12 + L-Methionine | cytosol | - | - | -